One subsystem of fwgem Ectocarpus sp6 SP, a genome-scale metabolic model of Ectocarpus: 4 reactions and 8 genes.

reaction | equation | compartment | EC | gene rule | PMID
4-Coumarate:CoA ligase (AMP-forming) | 4-coumarate + coenzyme A + ATP => (E)-4-coumaroyl-CoA + AMP + diphosphate | cytosol | - | Ecto_sp6_S_contig51_13662_1 and Ecto_sp6_S_contig15_4190_1 | -
rxn01178 | 3 H+ + 3 malonyl-CoA + (E)-4-coumaroyl-CoA => naringenin chalcone + 3 CO2 + 4 coenzyme A | cytosol | - | (Ecto_sp6_S_contig26_7995_1) or (Ecto_sp6_S_contig15_4059_1) or (Ecto_sp6_S_contig37_10693_1) or (Ecto_sp6_S_contig15_4059_1 and Ecto_sp6_S_contig26_7995_1 and Ecto_sp6_S_contig37_10693_1) | -
Naringenin chalcone isomerase | naringenin chalcone => (2S)-naringenin | cytosol | - | (Ecto_sp6_S_contig33_9972_1) or (Ecto_sp6_S_contig33_9971_1) or (Ecto_sp6_S_contig33_9973_1) or (Ecto_sp6_S_contig33_9973_1 and Ecto_sp6_S_contig33_9972_1) | -
RXN-11468 | dihydro-4-coumaroyl-CoA + 3 malonyl-CoA + 3 H+ => phloretin + 4 coenzyme A + 3 CO2 | cytosol | - | (Ecto_sp6_S_contig15_4059_1) or (Ecto_sp6_S_contig26_7995_1) or (Ecto_sp6_S_contig37_10693_1) or (Ecto_sp6_S_contig15_4059_1 and Ecto_sp6_S_contig26_7995_1 and Ecto_sp6_S_contig37_10693_1) | -

Genes: Ecto_sp6_S_contig51_13662_1, Ecto_sp6_S_contig15_4190_1, Ecto_sp6_S_contig33_9972_1, Ecto_sp6_S_contig33_9971_1, Ecto_sp6_S_contig33_9973_1, Ecto_sp6_S_contig26_7995_1, Ecto_sp6_S_contig15_4059_1, Ecto_sp6_S_contig37_10693_1

Subsystem: flavonoid di-C-glucosylation